Cardiolipin Biosynthesis CL(14:0/18:3(6Z,9Z,12Z)/18:3(6Z,9Z,12Z)/18:3(6Z,9Z,12Z)) (SMP0083235, PW084253)

Organism: Caenorhabditis elegans
Category: Metabolic

Summary
Cardiolipin (CL) is an important component of the inner mitochondrial membrane where it constitutes about 20% of the total lipid composition. It is essential for the optimal function of numerous enzymes that are involved in mitochondrial energy metabolism (Wikipedia). Cardiolipin biosynthesis occurs mainly in the mitochondria, but there also exists an alternative synthesis route for CDP-diacylglycerol that takes place in the endoplasmic reticulum. This second route may supplement this pathway. All membrane-localized enzymes are coloured dark green in the image. First, dihydroxyacetone phosphate (or glycerone phosphate) from glycolysis is used by the cytosolic enzyme glycerol-3-phosphate dehydrogenase [NAD(+)] to synthesize sn-glycerol 3-phosphate. Second, the mitochondrial outer membrane enzyme glycerol-3-phosphate acyltransferase esterifies an acyl-group to the sn-1 position of sn-glycerol 3-phosphate to form 1-acyl-sn-glycerol 3-phosphate (lysophosphatidic acid or LPA). Third, the enzyme 1-acyl-sn-glycerol-3-phosphate acyltransferase converts LPA into phosphatidic acid (PA or 1,2-diacyl-sn-glycerol 3-phosphate) by esterifying an acyl-group to the sn-2 position of the glycerol backbone. PA is then transferred to the inner mitochondrial membrane to continue cardiolipin synthesis. Fourth, magnesium-dependent phosphatidate cytidylyltransferase catalyzes the conversion of PA into CDP-diacylglycerol. Fifth, CDP-diacylglycerol--glycerol-3-phosphate 3-phosphatidyltransferase synthesizes phosphatidylglycerophosphate (PGP). Sixth, phosphatidylglycerophosphatase and protein-tyrosine phosphatase dephosphorylates PGP to form phosphatidylglycerol (PG). Last, cardiolipin synthase catalyzes the synthesis of cardiolipin by transferring a phosphatidyl group from a second CDP-diacylglycerol to PG.

Reactions and transport
1. NADH + Dihydroxyacetone phosphate + Hydrogen Ion => NAD + Glycerol 3-phosphate; catalyst: Glycerol-3-phosphate dehydrogenase [NAD(+)], cytoplasmic (gpdh-2)
2. Tetradecanoyl-CoA + Glycerol 3-phosphate => Coenzyme A + LPA(14:0/0:0); catalyst: Probable glycerol-3-phosphate acyltransferase, mitochondrial (acl-6)
3. LPA(14:0/0:0) + gamma-Linolenoyl-CoA => Coenzyme A + PA(14:0/18:3(6Z,9Z,12Z)); catalyst: Putative 1-acyl-sn-glycerol-3-phosphate acyltransferase acl-1 (acl-1)
4. Transport: PA(14:0/18:3(6Z,9Z,12Z)) [Mitochondrial Outer Membrane] => PA(14:0/18:3(6Z,9Z,12Z)) [Mitochondrial Inner Membrane]
5. Cytidine triphosphate + PA(14:0/18:3(6Z,9Z,12Z)) => CDP-DG(14:0/18:3(6Z,9Z,12Z)) + Pyrophosphate; catalyst: Phosphatidate cytidylyltransferase (cdgs-1); EC 2.7.7.41
6. CDP-DG(14:0/18:3(6Z,9Z,12Z)) + Glycerol 3-phosphate => Cytidine monophosphate + PGP(14:0/18:3(6Z,9Z,12Z)); catalyst: CDP-diacylglycerol--glycerol-3-phosphate 3-phosphatidyltransferase (pgs-1); EC 2.7.8.5
7. PGP(14:0/18:3(6Z,9Z,12Z)) + Water => PG(14:0/18:3(6Z,9Z,12Z)) + Phosphate; catalyst: Uncharacterized protein (F13D11.3)
8. CDP-DG(18:3(6Z,9Z,12Z)/18:3(6Z,9Z,12Z)) + PG(14:0/18:3(6Z,9Z,12Z)) => Cytidine monophosphate + CL(14:0/18:3(6Z,9Z,12Z)/18:3(6Z,9Z,12Z)/18:3(6Z,9Z,12Z)); catalyst: Probable cardiolipin synthase (CMP-forming) (crls-1)

Linked pathways
Glycolysis via Dihydroxyacetone phosphate

Proteins
Probable glycerol-3-phosphate dehydrogenase 2 (gpdh-2, P34517); Probable cardiolipin synthase (CMP-forming) (crls-1, O01916); Uncharacterized protein (F13D11.3, Q19388); CDP-diacylglycerol--glycerol-3-phosphate 3-phosphatidyltransferase (pgs-1, Q9BL79); Phosphatidate cytidylyltransferase (cdgs-1, P53439); Putative 1-acyl-sn-glycerol-3-phosphate acyltransferase acl-1 (acl-1, Q93841); Probable glycerol-3-phosphate acyltransferase, mitochondrial (acl-6, Q22949)

Metabolites
CDP-DG(14:0/18:3(6Z,9Z,12Z)); CDP-DG(18:3(6Z,9Z,12Z)/18:3(6Z,9Z,12Z)); CL(14:0/18:3(6Z,9Z,12Z)/18:3(6Z,9Z,12Z)/18:3(6Z,9Z,12Z)); Coenzyme A; Cytidine monophosphate; Cytidine triphosphate; Dihydroxyacetone phosphate; Glycerol 3-phosphate; Hydrogen Ion; LPA(14:0/0:0); NAD; NADH; PA(14:0/18:3(6Z,9Z,12Z)); PG(14:0/18:3(6Z,9Z,12Z)); PGP(14:0/18:3(6Z,9Z,12Z)); Phosphate; Pyrophosphate; Tetradecanoyl-CoA; Water; gamma-Linolenoyl-CoA

References
PMID 22409430, PMID 28978773, PMID 26121959